Aminobenzoate degradation - Streptococcus pyogenes STAB901 (serotype M44)
KEGG pathway spyo00627
Organism: Streptococcus pyogenes STAB901 (serotype M44) (Prokaryotes > Bacteria > Bacilli > Streptococcus)
Derived from the reference map by orthology, which does not show that the pathway is active here.
Class: Metabolism > Xenobiotics biodegradation and metabolism

Reactions
  Benzoyl phosphate => Benzoate. Benzoyl phosphate + H2O <=> Benzoate + Orthophosphate (R01421, EC 3.6.1.7). Catalysed by acylphosphatase: STAB901_01730.
  Benzamide => Benzoate. Benzamide + H2O <=> Benzoate + Ammonia (R05590, EC 3.5.1.4). Catalysed by amidase: STAB901_03790.
  3-Hydroxy-5-oxohexanoate => 3-Hydroxy-5-oxohexanoyl-CoA. 3-Hydroxy-5-oxohexanoate + Acetyl-CoA <=> 3-Hydroxy-5-oxohexanoyl-CoA + Acetate (R07832, EC 2.8.3.8). Catalysed by acetate CoA/acetoacetate CoA-transferase alpha subunit: STAB901_00875, STAB901_06755; acetate CoA/acetoacetate CoA-transferase beta subunit: STAB901_00880, STAB901_06760.
